One subsystem of 2026098.4 (emmamglass/bacterialvaginosis_interactions), a genome-scale metabolic model of Bifidobacteriaceae bacterium NR026: 64 reactions.
The model file names no subsystems; reactions are grouped by the subsystem or pathway that their identifiers have in BiGG, VMH, KEGG or MetaCyc, so a group may be only a fragment of its pathway.

1. sulfate transport via sodium symport
   Sulfate [extracellular] + 2 Na+ [extracellular] <-> 2 Na+ [cytosol] + Sulfate [cytosol]

2. calcium (Ca+2) transport via diffusion (extracellular to periplasm)
   Ca2+ [extracellular] <-> Ca2+ [cytosol]

3. Acyl-[acyl-carrier-protein] transporter, mitochondrial
   Acetyl-ACP [extracellular] <-> Acetyl-ACP [cytosol]

4. Co(III) Reductase: S. oneidensis
   methymenaquinol 7 [extracellular] + 2 Co3+ [extracellular] <-> methylmenaquinone 7 [cytosol] + 2 H+ [cytosol] + 2 Co2+ [cytosol]

5. Rxnbwi-115367.Ce
   Co2+ [extracellular] + H2O [extracellular] + ATP [cytosol] <-> ADP [cytosol] + Phosphate [cytosol] + H+ [cytosol] + Co2+ [cytosol]

6. Fe (III) Reductase (methylmenaquinone 7: 2H per 2 e-)
   2 fe3 [extracellular] + methymenaquinol 7 [extracellular] <-> 2 H+ [cytosol] + 2 Fe2+ [cytosol] + methylmenaquinone 7 [cytosol]

7. Sulfite Reductase (methylmenaquinone)
   Sulfite [extracellular] + 3 methymenaquinol 7 [extracellular] <-> 3 H2O [cytosol] + H2S [cytosol] + 3 methylmenaquinone 7 [cytosol]

8. Tetrathionate Reductase
   Tetrathionate [extracellular] + methymenaquinol 7 [extracellular] <-> 2 H2S2O3 [cytosol] + methylmenaquinone 7 [cytosol]

9. Dipeptide transport (ala-gln)
   L-ala-L-gln [extracellular] <-> L-ala-L-gln [cytosol]

10. dAMP transport via diffusion (extracellular to periplasm)
   dAMP [extracellular] <-> dAMP [cytosol]

11. all-trans-Octaprenyl diphosphate
   Farnesylfarnesylgeraniol [extracellular] <-> Farnesylfarnesylgeraniol [cytosol]

12. 3-methyl-2-oxobutanoate transport, diffusion, mitochondrial
   3-Methyl-2-oxobutanoate [extracellular] <-> 3-Methyl-2-oxobutanoate [cytosol]

13. malate/oxaloacetate shuttle
   Oxaloacetate [extracellular] + L-Malate [extracellular] <-> Oxaloacetate [cytosol] + L-Malate [cytosol]

14. JM_Cre_733
   H+ [extracellular] + Oxaloacetate [extracellular] + Citrate [extracellular] <-> Citrate [cytosol] + Oxaloacetate [cytosol] + H+ [cytosol]

15. sphinganine 1-phosphate endoplasmic reticular transport
   Sphinganine 1-phosphate [extracellular] <-> Sphinganine 1-phosphate [cytosol]

16. L-Prolinylglycine transport via diffusion (extracellular to periplasm)
   L-Prolinylglycine [extracellular] <-> L-Prolinylglycine [cytosol]

17. UDP-N-acetyl-D-glucosamine transport via diffusion (extracellular to periplasm)
   UDP-N-acetylglucosamine [extracellular] <-> UDP-N-acetylglucosamine [cytosol]

18. glycerophoglycerol transport via diffusion (extracellular to periplasm)
   Glycerophosphoglycerol [extracellular] <-> Glycerophosphoglycerol [cytosol]

19. Dipeptide transport (met-ala)
   L-met-L-ala [extracellular] <-> L-met-L-ala [cytosol]

20. -
   Malonyl-CoA [extracellular] <-> Malonyl-CoA [cytosol]

21. TRANS-RXN0-480.cp
   Selenocysteine [extracellular] <-> Selenocysteine [cytosol]

22. Dipeptide transport (ala-leu)
   L-ala-L-leu [extracellular] <-> L-ala-L-leu [cytosol]

23. D-alanyl-D-alanine (DalaDala) transport via diffusion (extracellular to periplasm)
   Ala-Ala [extracellular] <-> Ala-Ala [cytosol]

24. manganese transport in via permease (no H+)
   Mn2+ [extracellular] <-> Mn2+ [cytosol]

25. catechol transport via diffusion ( periplasm)
   Catechol [extracellular] <-> Catechol [cytosol]

26. TRANS-RXN0-479.cp
   H2O [extracellular] + Selenite [extracellular] + ATP [cytosol] <-> ADP [cytosol] + Phosphate [cytosol] + H+ [cytosol] + Selenite [cytosol]

27. Chloride/Proton Antiport
   2 Cl- [extracellular] + H+ [extracellular] <-> H+ [cytosol] + 2 Cl- [cytosol]

28. Trans-Rxnavi-26433.Ce.Brachyexp.Cpd0-1133_Cpd0-1133
   Celloheptaose [extracellular] <-> Celloheptaose [cytosol]

29. sulfate transport exchange via proton symport
   H+ [extracellular] + Sulfite [extracellular] <-> H+ [cytosol] + Sulfite [cytosol]

30. 3Mop Reversible Trasport
   3MOP [extracellular] <-> 3MOP [cytosol]

31. Intracellular_FADH2_transport
   FADH2 [extracellular] <-> FADH2 [cytosol]

32. Acyl-[acyl-carrier-protein] transporter
   hexadecanoyl-acp [extracellular] <-> hexadecanoyl-acp [cytosol]

33. Mitochondrial thiamine pyrophosphate carrier 1
   TPP [extracellular] <-> TPP [cytosol]

34. 5-Methyltetrahydrofolate mitochondrial transport via diffusion
   5-Methyltetrahydrofolate [extracellular] <-> 5-Methyltetrahydrofolate [cytosol]

35. Light_rxn_1
   2 NADPH [cytosol] + O2 [cytosol] + 14 H+ [cytosol] -> 2 H2O [extracellular] + 2 NADP [cytosol] + 12 H+ [extracellular]

36. TRANS-RXN0-478.cp
   Selenate [extracellular] + H2O [extracellular] + ATP [cytosol] <-> ADP [cytosol] + Phosphate [cytosol] + H+ [cytosol] + Selenate [cytosol]

37. Fructoselysine transport via proton symport (periplasm)
   fructoselysine [extracellular] + H+ [extracellular] <-> H+ [cytosol] + fructoselysine [cytosol]

38. farnesyl diphosphate transport (mitochondrial)
   Farnesyldiphosphate [extracellular] <-> Farnesyldiphosphate [cytosol]

39. magnesium transport in/out via permease (no H+), EC 1.A.35.-.-
   Mg [extracellular] <-> Mg [cytosol]

40. Dipeptide transport (ala-his)
   L-ala-L-his [extracellular] <-> L-ala-L-his [cytosol]

41. LalaDgluMdapDala (pentapeptide) transport via diffusion (extracellular to periplasm)
   L-alanine-D-glutamate-meso-2,6-diaminoheptanedioate-D-alanine [extracellular] <-> L-alanine-D-glutamate-meso-2,6-diaminoheptanedioate-D-alanine [cytosol]

42. squalene endoplamic reticular transport
   Supraene [extracellular] <-> Supraene [cytosol]

43. fatty acid peroxisomal transport
   tetracosanoate [extracellular] <-> tetracosanoate [cytosol]

44. Quinolinate reversible mitochondrial transport
   Quinolinate [extracellular] <-> Quinolinate [cytosol]

45. fatty acid peroxisomal transport via ABC system
   Tetradecenoyl-CoA [extracellular] + H2O [extracellular] + ATP [cytosol] <-> ADP [cytosol] + Phosphate [cytosol] + H+ [cytosol] + Tetradecenoyl-CoA [cytosol]

46. Transport of dethiobiotin, mitochondrial
   Dethiobiotin [extracellular] <-> Dethiobiotin [cytosol]

47. Nonpolar-Amino-Acid-Transporting Atpase, EC 3.6.3.22
   H2O [extracellular] + ATP [cytosol] + L-Tryptophan [extracellular] -> ADP [cytosol] + Phosphate [cytosol] + L-Tryptophan [cytosol] + H+ [cytosol]

48. ATP phosphohydrolase (polar-amino-acid-importing), EC 3.6.3.21
   H2O [extracellular] + ATP [cytosol] + L-Tyrosine [extracellular] -> ADP [cytosol] + Phosphate [cytosol] + H+ [cytosol] + L-Tyrosine [cytosol]

49. Cotransport of L-histidine and H+
   2 H+ [extracellular] + 2 L-Histidine [extracellular] <-> 2 H+ [cytosol] + 2 L-Histidine [cytosol]

50. sodium independent glutamine/arginine exchange
   L-Arginine [extracellular] + L-Glutamine [extracellular] <-> L-Arginine [cytosol] + L-Glutamine [cytosol]

51. L-asparagine transport via ABC system (periplasm), EC 3.6.3.21
   H2O [extracellular] + ATP [cytosol] + L-Asparagine [extracellular] -> ADP [cytosol] + Phosphate [cytosol] + H+ [cytosol] + L-Asparagine [cytosol]

52. Cotransport of L-leucine and H+
   2 H+ [extracellular] + 2 L-Leucine [extracellular] <-> 2 H+ [cytosol] + 2 L-Leucine [cytosol]

53. L-Valine Transport In Via Sodium Symport
   L-Valine [extracellular] + Na+ [extracellular] <-> L-Valine [cytosol] + Na+ [cytosol]

54. Cotransport of L-phenylalanine and H+
   2 L-Phenylalanine [extracellular] + 2 H+ [extracellular] <-> 2 L-Phenylalanine [cytosol] + 2 H+ [cytosol]

55. Cotransport of L-alanine and H+
   2 L-Alanine [extracellular] + 2 H+ [extracellular] <-> 2 L-Alanine [cytosol] + 2 H+ [cytosol]

56. -
   L-Glutamate [extracellular] + L-Proline [extracellular] <-> L-Glutamate [cytosol] + L-Proline [cytosol]

57. aspartate-glutamate peroxisomal shuttle
   L-Glutamate [extracellular] + L-Aspartate [extracellular] <-> L-Glutamate [cytosol] + L-Aspartate [cytosol]

58. Cotransport of L-serine and H+
   2 L-Serine [extracellular] + 2 H+ [extracellular] <-> 2 L-Serine [cytosol] + 2 H+ [cytosol]

59. Atp Phosphohydrolase (Polar-Amino-Acid-Importing), EC 3.6.3.21
   L-Lysine [extracellular] + H2O [extracellular] + ATP [cytosol] -> ADP [cytosol] + Phosphate [cytosol] + L-Lysine [cytosol] + H+ [cytosol]

60. Cotransport of L-methionine and H+
   2 L-Methionine [extracellular] + 2 H+ [extracellular] <-> 2 L-Methionine [cytosol] + 2 H+ [cytosol]

61. Cotransport of L-cysteine and H+
   2 H+ [extracellular] + 2 L-Cysteine [extracellular] <-> 2 H+ [cytosol] + 2 L-Cysteine [cytosol]

62. Atp Phosphohydrolase (Polar-Amino-Acid-Importing), EC 3.6.3.21
   L-Threonine [extracellular] + H2O [extracellular] + ATP [cytosol] -> ADP [cytosol] + Phosphate [cytosol] + H+ [cytosol] + L-Threonine [cytosol]

63. Cotransport of L-glycine and H+
   2 Glycine [extracellular] + 2 H+ [extracellular] <-> 2 Glycine [cytosol] + 2 H+ [cytosol]

64. Nonpolar-Amino-Acid-Transporting Atpase, EC 3.6.3.22
   L-Isoleucine [extracellular] + H2O [extracellular] + ATP [cytosol] -> ADP [cytosol] + Phosphate [cytosol] + H+ [cytosol] + L-Isoleucine [cytosol]

Subsystem: Transport